# Dioxin degradation - Pseudonocardia sp. AL041005-10
KEGG pathway psea00621
Organism: Pseudonocardia sp. AL041005-10 (Prokaryotes > Bacteria > Actinomycetota > Pseudonocardia)
The steps and any description are KEGG's general ones. This genome's genes are matched to them by orthology.
Class: Metabolism > Xenobiotics biodegradation and metabolism

Dioxins and dioxin-like compounds, including PCDDs, PCDFs and PCBs, are persistent organic pollutants (POPs) that are resistant to environmental degradation. However, POPs can be degraded by certain microorganisms with acquisition of a novel set of enzymes, such as biphenyl degradation by Paraburkholderia xenovorans LB400 involving four novel enzymes encoded in operon-like structures. DDT, another POP, and carbazol are also known to be degraded in similar pathways.

## Reactions
2-Hydroxy-2,4-pentadienoate => 4-Hydroxy-2-oxopentanoate. 2-Hydroxy-2,4-pentadienoate + H2O <=> 4-Hydroxy-2-oxopentanoate (R02601, EC 4.2.1.80). Catalysed by 2-keto-4-pentenoate hydratase: WY02_18910.
2-Hydroxymuconate <=> gamma-Oxalocrotonate (R03966, EC 5.3.2.6). Catalysed by 4-oxalocrotonate tautomerase: WY02_25935.
